Pathway: Alanine, aspartate and glutamate metabolism - Rickettsia rickettsii Morgan
KEGG pathway rrm00250
Organism: Rickettsia rickettsii Morgan (Prokaryotes > Bacteria > Alphaproteobacteria > Rickettsia)
Derived from the reference map by orthology, which does not show that the pathway is active here.
Class: Metabolism > Amino acid metabolism

## Reactions
- Succinate semialdehyde => Succinate. Succinate semialdehyde + NAD+ + H2O <=> Succinate + NADH + H+ (R00713, EC 1.2.1.16). Catalysed by succinate-semialdehyde dehydrogenase / glutarate-semialdehyde dehydrogenase: RRM_03355.
- Succinate semialdehyde => Succinate. Succinate semialdehyde + NADP+ + H2O <=> Succinate + NADPH + H+ (R00714, EC 1.2.1.16, 1.2.1.79). Catalysed by succinate-semialdehyde dehydrogenase / glutarate-semialdehyde dehydrogenase: RRM_03355.
- L-Glutamate <=> Ammonia + 2-Oxoglutarate. L-Glutamate + NAD+ + H2O <=> 2-Oxoglutarate + Ammonia + NADH + H+ (R00243, EC 1.4.1.2). Catalysed by glutamate dehydrogenase: RRM_06045.
- L-Glutamate => L-Glutamine. ATP + L-Glutamate + Ammonia <=> ADP + Orthophosphate + L-Glutamine (R00253, EC 6.3.1.2). Catalysed by glutamine synthetase: RRM_03590.
- L-Aspartate <=> Oxaloacetate. L-Aspartate + 2-Oxoglutarate <=> Oxaloacetate + L-Glutamate (R00355, EC 2.6.1.1). Catalysed by aspartate aminotransferase: RRM_00720.
